[2Fe-2S] iron-sulfur cluster biosynthesis in an organism or community that the file does not name
Subsystem of Ectocarpus_Saccharina_orthofinder (natJimenez/eukaryo_methods), a genome-scale metabolic model of an organism or community that the file does not name. It holds 5 reactions and 8 genes.

reaction | equation | compartment | EC | gene rule | PMID
RXN-14384: [cysteine desulfurase]-S-sulfanylcysteine:[acceptor protein]-cysteine sulfurtransferase | an S-sulfanyl-[cysteine desulfurase]-[disordered-form scaffold protein] complex -> a [cysteine desulfurase]-S-sulfanyl-[disordered-form scaffold protein] complex | cytosol | - | (CBJ27325.1) or (CBN79767.1) or (CBN75233.1) or (CBJ26921.1) or (CBJ31740.1) or (CBJ49206.1) | -
RXN-14385: L-cysteine desulfurase | L-cysteine + a [cysteine desulfurase]-S-sulfanyl-[disordered-form scaffold protein] complex -> L-alanine + an S-sulfanyl-[cysteine desulfurase]-S-sulfanyl-[disordered-form scaffold protein] complex | cytosol | - | (CBJ27325.1) or (CBN79767.1) or (CBN75233.1) or (CBJ26921.1) or (CBJ31740.1) or (CBJ49206.1) | -
RXN-14386: [cysteine desulfurase]-S-sulfanylcysteine:[acceptor protein]-cysteine sulfurtransferase | an S-sulfanyl-[cysteine desulfurase]-S-sulfanyl-[disordered-form scaffold protein] complex -> a [cysteine desulfurase]-(S-sulfanyl)2-[disordered-form scaffold protein] complex | cytosol | - | (CBJ27325.1) or (CBN79767.1) or (CBN75233.1) or (CBJ26921.1) or (CBJ31740.1) or (CBJ49206.1) | -
RXN-14387 | a [cysteine desulfurase]-(S-sulfanyl)2-[disordered-form scaffold protein] complex + 2 Fe3+ -> a [cysteine desulfurase]-[scaffold protein-(2Fe-2S)] complex | cytosol | - | (CBJ30485.1) or (CBN74370.1) | -
RXN-15881: cysteine desulfurase | an [L-cysteine desulfurase] + L-cysteine -> an S-sulfanyl-[L-cysteine desulfurase] + L-alanine | cytosol | - | (CBJ27325.1) or (CBN79767.1) or (CBN75233.1) or (CBJ26921.1) or (CBJ31740.1) or (CBJ49206.1) | -

Genes: CBJ27325.1, CBN79767.1, CBN75233.1, CBJ26921.1, CBJ31740.1, CBJ49206.1, CBJ30485.1, CBN74370.1